A KEGG organism pathway
Organism: Listeria monocytogenes 08-5578 (serotype 1/2a) (Prokaryotes > Bacteria > Bacilli > Listeria)
The steps and any description are KEGG's general ones. This genome's genes are matched to them by orthology.

[Reaction sequence 1]
(1) Uroporphyrinogen III => Precorrin 2. 2 S-Adenosyl-L-methionine + Uroporphyrinogen III <=> 2 S-Adenosyl-L-homocysteine + Precorrin 2 (R03194, EC 2.1.1.107). Catalysed by uroporphyrinogen III methyltransferase / synthase: LM5578_1274.
(2) Precorrin 2 => Sirohydrochlorin. Precorrin 2 + NAD+ <=> Sirohydrochlorin + NADH + H+ (R03947, EC 1.3.1.76). Catalysed by precorrin-2 dehydrogenase: LM5578_1214.
(3) Sirohydrochlorin => Cobalt-sirohydrochlorin. Sirohydrochlorin + Cobalt ion <=> Cobalt-sirohydrochlorin + 2 H+ (R05807, EC 4.99.1.3). Catalysed by sirohydrochlorin cobaltochelatase: cbiK (LM5578_1275).
(4) Cobalt-sirohydrochlorin => Cobalt-factor III. Cobalt-sirohydrochlorin + S-Adenosyl-L-methionine <=> Cobalt-factor III + S-Adenosyl-L-homocysteine (R05808, EC 2.1.1.151). Catalysed by precorrin-2/cobalt-factor-2 C20-methyltransferase: cbiL (LM5578_1276).
(5) Cobalt-factor III => Cobalt-precorrin 4. S-Adenosyl-L-methionine + Cobalt-factor III + Reduced acceptor <=> S-Adenosyl-L-homocysteine + Cobalt-precorrin 4 + Acceptor (R11580, EC 2.1.1.272). Catalysed by precorrin-3B C17-methyltransferase / cobalt-factor III methyltransferase: cbiH (LM5578_1272).
(6) Cobalt-precorrin 4 => Cobalt-precorrin 5A. Cobalt-precorrin 4 + S-Adenosyl-L-methionine <=> Cobalt-precorrin 5A + S-Adenosyl-L-homocysteine (R05810, EC 2.1.1.271). Catalysed by precorrin-4/cobalt-precorrin-4 C11-methyltransferase: cbiF (LM5578_1270).
(7) Cobalt-precorrin 5A => Cobalt-precorrin 5B. Cobalt-precorrin 5A + H2O <=> Cobalt-precorrin 5B + Acetaldehyde (R07772, EC 3.7.1.12). Catalysed by cobalt-precorrin 5A hydrolase: cbiG (LM5578_1271).
(8) Cobalt-precorrin 5B => Cobalt-precorrin 6. Cobalt-precorrin 5B + S-Adenosyl-L-methionine <=> Cobalt-precorrin 6 + S-Adenosyl-L-homocysteine (R07773, EC 2.1.1.195). Catalysed by cobalt-precorrin-5B (C1)-methyltransferase: cbiD (LM5578_1267).
(9) Cobalt-precorrin 6 => Cobalt-dihydro-precorrin 6. Cobalt-precorrin 6 + NADH + H+ <=> Cobalt-dihydro-precorrin 6 + NAD+ (R05812, EC 1.3.1.106). Catalysed by precorrin-6A/cobalt-precorrin-6A reductase: LM5578_1273.
(10) Cobalt-dihydro-precorrin 6 => Cobalt-precorrin 7. Cobalt-dihydro-precorrin 6 + S-Adenosyl-L-methionine <=> Cobalt-precorrin 7 + S-Adenosyl-L-homocysteine + CO2 (R07774, EC 2.1.1.196). Catalysed by cobalt-precorrin-6B (C15)-methyltransferase: LM5578_1269.
(11) Cobalt-precorrin 7 => Cobalt-precorrin 8. Cobalt-precorrin 7 + S-Adenosyl-L-methionine <=> Cobalt-precorrin 8 + S-Adenosyl-L-homocysteine (R07775, EC 2.1.1.289). Catalysed by cobalt-precorrin-7 (C5)-methyltransferase: cbiE (LM5578_1268).
(12) Cobalt-precorrin 8 <=> Cobyrinate (R05814, EC 5.4.99.60). Catalysed by precorrin-8X/cobalt-precorrin-8 methylmutase: cbiC (LM5578_1266).
(13) Cobyrinate => Cob(II)yrinate a,c diamide. Cobyrinate + 2 L-Glutamine + 2 ATP + 2 H2O <=> Cob(II)yrinate a,c diamide + 2 L-Glutamate + 2 ADP + 2 Orthophosphate (R05815, EC 6.3.5.11). Catalysed by cobyrinic acid a,c-diamide synthase: cbiA (LM5578_1264).

[Reaction sequence 2]
(1) L-Glutamyl-tRNA(Glu) => (S)-4-Amino-5-oxopentanoate. L-Glutamyl-tRNA(Glu) + NADPH + H+ <=> (S)-4-Amino-5-oxopentanoate + tRNA(Glu) + NADP+ (R04109, EC 1.2.1.70). Catalysed by glutamyl-tRNA reductase: hemA (LM5578_1703).
(2) (S)-4-Amino-5-oxopentanoate => 5-Aminolevulinate. 5-Aminolevulinate <=> (S)-4-Amino-5-oxopentanoate (R02272, EC 5.4.3.8). Catalysed by glutamate-1-semialdehyde 2,1-aminomutase: hemL (LM5578_1699), gsaB (LM5578_1832).
(3) 5-Aminolevulinate => Porphobilinogen. 2 5-Aminolevulinate <=> Porphobilinogen + 2 H2O (R00036, EC 4.2.1.24). Catalysed by porphobilinogen synthase: hemB (LM5578_1700).
(4) Porphobilinogen => Hydroxymethylbilane. 4 Porphobilinogen + H2O <=> Hydroxymethylbilane + 4 Ammonia (R00084, EC 2.5.1.61). Catalysed by hydroxymethylbilane synthase: hemC (LM5578_1702).
(5) Hydroxymethylbilane => Uroporphyrinogen III. Hydroxymethylbilane <=> Uroporphyrinogen III + H2O (R03165, EC 4.2.1.75). Catalysed by uroporphyrinogen-III synthase: hemD (LM5578_1701); uroporphyrinogen III methyltransferase / synthase: LM5578_1274.
(6) Uroporphyrinogen III => Coproporphyrinogen III. Uroporphyrinogen III <=> Coproporphyrinogen III + 4 CO2 (R03197, EC 4.1.1.37). Catalysed by uroporphyrinogen decarboxylase: hemE (LM5578_2415).
(7) Coproporphyrinogen III => Coproporphyrin III. Coproporphyrinogen III + 3 Oxygen <=> Coproporphyrin III + 3 Hydrogen peroxide (R04178, EC 1.3.3.15). Catalysed by protoporphyrinogen/coproporphyrinogen III oxidase: LM5578_0964.
(8) Coproporphyrin III => Fe-coproporphyrin III. Fe-coproporphyrin III + 2 H+ <=> Coproporphyrin III + Fe2+ (R11329, EC 4.99.1.9). Catalysed by protoporphyrin/coproporphyrin ferrochelatase: hemH (LM5578_2414).
(9) Fe-coproporphyrin III => Heme. Fe-coproporphyrin III + 2 Hydrogen peroxide <=> Heme + 2 CO2 + 4 H2O (R11522, EC 1.3.98.5). Catalysed by hydrogen peroxide-dependent heme synthase: LM5578_2316.

[Reaction sequence 3 (genes listed for only part of it)]
(1) L-Glutamate => L-Glutamyl-tRNA(Glu). Reaction R05578. No gene is listed for this step.
(2) L-Glutamyl-tRNA(Glu) => (S)-4-Amino-5-oxopentanoate. Reaction R04109 (hemA), as in step 1 of reaction sequence 2.
(3) (S)-4-Amino-5-oxopentanoate => 5-Aminolevulinate. Reaction R02272 (hemL, gsaB), as in step 2 of reaction sequence 2.
(4) 5-Aminolevulinate => Porphobilinogen. Reaction R00036 (hemB), as in step 3 of reaction sequence 2.
(5) Porphobilinogen => Hydroxymethylbilane. Reaction R00084 (hemC), as in step 4 of reaction sequence 2.
(6) Hydroxymethylbilane => Uroporphyrinogen III. Reaction R03165 (hemD, LM5578_1274), as in step 5 of reaction sequence 2.
(7) Uroporphyrinogen III => Coproporphyrinogen III. Reaction R03197 (hemE), as in step 6 of reaction sequence 2.
(8) Coproporphyrinogen III => Protoporphyrinogen IX. Coproporphyrinogen III + 2 S-Adenosyl-L-methionine <=> Protoporphyrinogen IX + 2 CO2 + 2 L-Methionine + 2 5'-Deoxyadenosine (R06895, EC 1.3.98.3). Catalysed by oxygen-independent coproporphyrinogen III oxidase: hemN (LM5578_1618).
(9) Protoporphyrinogen IX => Protoporphyrin. Protoporphyrinogen IX + 3 Oxygen <=> Protoporphyrin + 3 Hydrogen peroxide (R03222, EC 1.3.3.4). Catalysed by protoporphyrinogen/coproporphyrinogen III oxidase: LM5578_0964.
(10) Protoporphyrin => Heme. Protoporphyrin + Fe2+ <=> Heme + 2 H+ (R00310, EC 4.98.1.1). Catalysed by protoporphyrin/coproporphyrin ferrochelatase: hemH.

[Reaction sequence 4 (genes listed for only part of it)]
(1) Cob(II)yrinate a,c diamide => Adenosyl cobyrinate a,c diamide. 2 ATP + 2 Cob(II)yrinate a,c diamide + [Reduced NADPH---hemoprotein reductase] <=> 2 Triphosphate + 2 Adenosyl cobyrinate a,c diamide + [Oxidized NADPH---hemoprotein reductase] (R12184, EC 2.5.1.17). Catalysed by cob(I)alamin adenosyltransferase: LM5578_1282.
(2) Adenosyl cobyrinate a,c diamide => Adenosyl cobyrinate hexaamide. Adenosyl cobyrinate a,c diamide + 4 L-Glutamine + 4 ATP + 4 H2O <=> Adenosyl cobyrinate hexaamide + 4 L-Glutamate + 4 Orthophosphate + 4 ADP (R05225, EC 6.3.5.10). Catalysed by adenosylcobyric acid synthase: cbiP (LM5578_1281).
(3) Adenosyl cobyrinate hexaamide => Adenosyl cobinamide. ATP + Adenosyl cobyrinate hexaamide + (R)-1-Aminopropan-2-ol <=> ADP + Orthophosphate + Adenosyl cobinamide (R07302, EC 6.3.1.10). Catalysed by adenosylcobinamide-phosphate synthase: cobD (LM5578_1265).
(4) Adenosyl cobinamide => Adenosyl cobinamide phosphate. Adenosyl cobinamide + ATP <=> Adenosyl cobinamide phosphate + ADP (R05221, EC 2.7.1.156). Catalysed by adenosylcobinamide kinase / adenosylcobinamide-phosphate guanylyltransferase: LM5578_1220. Alternatively: Adenosyl cobinamide + GTP <=> Adenosyl cobinamide phosphate + GDP (R06558, EC 2.7.1.156). Catalysed by adenosylcobinamide kinase / adenosylcobinamide-phosphate guanylyltransferase: LM5578_1220.
Alternative to steps 3-4: Adenosyl cobyrinate hexaamide => Adenosyl cobinamide phosphate. Adenosyl cobyrinate hexaamide + D-1-Aminopropan-2-ol O-phosphate + ATP <=> Adenosyl cobinamide phosphate + ADP + Orthophosphate (R06529, EC 6.3.1.10). Catalysed by adenosylcobinamide-phosphate synthase: cobD.
(5) Adenosyl cobinamide phosphate => Adenosine-GDP-cobinamide. Adenosyl cobinamide phosphate + GTP <=> Adenosine-GDP-cobinamide + Diphosphate (R05222, EC 2.7.7.62). Catalysed by adenosylcobinamide kinase / adenosylcobinamide-phosphate guanylyltransferase: LM5578_1220.
(6) New starting compound: Dimethylbenzimidazole => N1-(5-Phospho-alpha-D-ribosyl)-5,6-dimethylbenzimidazole. Reaction R04148. No gene is listed for this step.
(7) N1-(5-Phospho-alpha-D-ribosyl)-5,6-dimethylbenzimidazole => alpha-Ribazole. N1-(5-Phospho-alpha-D-ribosyl)-5,6-dimethylbenzimidazole + H2O <=> alpha-Ribazole + Orthophosphate (R04594, EC 3.1.3.73). Catalysed by alpha-ribazole phosphatase: LM5578_1222.
(8) Adenosine-GDP-cobinamide + alpha-Ribazole => Cobamide coenzyme. Cobamide coenzyme + GMP <=> Adenosine-GDP-cobinamide + alpha-Ribazole (R05223, EC 2.7.8.26). Catalysed by adenosylcobinamide-GDP ribazoletransferase: LM5578_1221.

[Reaction sequence 5 (genes listed for only part of it)]
(1) Uroporphyrinogen III => Precorrin 2. Reaction R03194 (LM5578_1274), as in step 1 of reaction sequence 1.
(2) Precorrin 2 => Precorrin 3A. S-Adenosyl-L-methionine + Precorrin 2 <=> S-Adenosyl-L-homocysteine + Precorrin 3A + H+ (R03948, EC 2.1.1.130). Catalysed by precorrin-2/cobalt-factor-2 C20-methyltransferase: cbiL.
(3) Precorrin 3A => Precorrin 3B. Reaction R05217. No gene is listed for this step.
(4) Precorrin 3B => Precorrin 4. S-Adenosyl-L-methionine + Precorrin 3B <=> S-Adenosyl-L-homocysteine + Precorrin 4 (R05180, EC 2.1.1.131). Catalysed by precorrin-3B C17-methyltransferase / cobalt-factor III methyltransferase: cbiH.
(5) Precorrin 4 => Precorrin 5. S-Adenosyl-L-methionine + Precorrin 4 <=> S-Adenosyl-L-homocysteine + Precorrin 5 (R05181, EC 2.1.1.133). Catalysed by precorrin-4/cobalt-precorrin-4 C11-methyltransferase: cbiF.
(6) Precorrin 5 => Precorrin 6X. Reaction R05219. No gene is listed for this step.
(7) Precorrin 6X => Precorrin 6Y. Precorrin 6Y + NADP+ <=> Precorrin 6X + NADPH + H+ (R05150, EC 1.3.1.54). Catalysed by precorrin-6A/cobalt-precorrin-6A reductase: LM5578_1273.
(8) Precorrin 6Y => Precorrin 8X. Reaction R05149. No gene is listed for this step.
(9) Precorrin 8X <=> Hydrogenobyrinate (R05177, EC 5.4.99.61). Catalysed by precorrin-8X/cobalt-precorrin-8 methylmutase: cbiC.
(10) Hydrogenobyrinate => Hydrogenobyrinate a,c diamide. Hydrogenobyrinate + 2 L-Glutamine + 2 ATP + 2 H2O <=> Hydrogenobyrinate a,c diamide + 2 Orthophosphate + 2 L-Glutamate + 2 ADP (R05224, EC 6.3.5.9). Catalysed by cobyrinic acid a,c-diamide synthase: cbiA.
(11) Hydrogenobyrinate a,c diamide => Cob(II)yrinate a,c diamide. Reaction R05227. No gene is listed for this step.

[Further reactions]
Cob(I)yrinate a,c diamide => Adenosyl cobyrinate a,c diamide. Cob(I)yrinate a,c diamide + ATP <=> Adenosyl cobyrinate a,c diamide + Triphosphate (R05220, EC 2.5.1.17). Catalysed by cob(I)alamin adenosyltransferase: LM5578_1282.
Uroporphyrinogen I => Coproporphyrinogen I. Uroporphyrinogen I <=> Coproporphyrinogen I + 4 CO2 (R04972, EC 4.1.1.37). Catalysed by uroporphyrinogen decarboxylase: hemE.
Heme => Heme O. Heme + H2O + trans,trans-Farnesyl diphosphate <=> Heme O + Diphosphate (R07411, EC 2.5.1.141). Catalysed by heme o synthase: ctaB (LM5578_2258).
Heme O => Heme A. Heme O + H2O + 2 Acceptor <=> Heme A + 2 Reduced acceptor (R07412, EC 1.17.99.9). Catalysed by heme a synthase: ctaA (LM5578_2259).
Heme => 5-Oxo-delta-bilirubin + Fe2+. Heme + 5 Reduced acceptor + 4 Oxygen <=> 5-Oxo-delta-bilirubin + Fe2+ + Formaldehyde + 5 Acceptor + 4 H2O (R10468, EC 1.14.99.48). Catalysed by heme oxygenase (staphylobilin-producing): LM5578_0507.
Cob(I)alamin => Cobamide coenzyme. ATP + Cob(I)alamin <=> Triphosphate + Cobamide coenzyme (R01492, EC 2.5.1.154, 2.5.1.17). Catalysed by cob(I)alamin adenosyltransferase: LM5578_1282; ethanolamine utilization cobalamin adenosyltransferase: LM5578_1254.
L-Threonine => L-Threonine O-3-phosphate. L-Threonine + ATP <=> L-Threonine O-3-phosphate + ADP (R06531, EC 2.7.1.177). Catalysed by L-threonine kinase: LM5578_1243.
L-Threonine O-3-phosphate => D-1-Aminopropan-2-ol O-phosphate. L-Threonine O-3-phosphate <=> D-1-Aminopropan-2-ol O-phosphate + CO2 (R06530, EC 4.1.1.81). Catalysed by threonine-phosphate decarboxylase: LM5578_1242.
Cobinamide => Adenosyl cobinamide. ATP + Cobinamide <=> Triphosphate + Adenosyl cobinamide (R07268, EC 2.5.1.17). Catalysed by cob(I)alamin adenosyltransferase: LM5578_1282.

[Compounds on the reference map, across all species]
L-Glutamate; Heme; Glycine; L-Threonine; Cobamide coenzyme; 5-Aminolevulinate; Bilirubin; Biliverdin; Cytochrome c; Cob(II)alamin; Siroheme; Cob(I)alamin; Porphobilinogen; Aquacob(III)alamin; Hydroxymethylbilane; Uroporphyrinogen III; Protoporphyrinogen IX; Hemoglobin; Chlorophyllide; Protoporphyrin; Precorrin 2; Uroporphyrin III; 4,5-Dioxopentanoate; Cyanocobalamin; Protochlorophyllide; L-Glutamyl-tRNA(Glu); Transferrin[Fe(II)]2; Dimethylbenzimidazole; Transferrin[Fe(III)]2; (R)-1-Aminopropan-2-ol; Coproporphyrinogen III; Aminoimidazole ribotide; Magnesium protoporphyrin; (S)-4-Amino-5-oxopentanoate; D-1-Aminopropan-2-ol O-phosphate; Magnesium protoporphyrin monomethyl ester; N1-(5-Phospho-alpha-D-ribosyl)-5,6-dimethylbenzimidazole; Chlorophyll a; Chlorophyll b; Uroporphyrinogen I; Uroporphyrin I; Coproporphyrinogen I; Coproporphyrin I; Coproporphyrin III; Precorrin 3A; Cobyrinate; Cobinamide; alpha-Ribazole; Coenzyme F430; Sirohydrochlorin; Apoferritin; Apotransferrin; Oxyhemoglobin; Myoglobin; Cytochrome a; Catalase; Peroxidase; (3Z)-Phycocyanobilin; Bilirubin beta-diglucuronide; L-Urobilinogen; I-Urobilinogen; D-Urobilinogen; L-Urobilin; Urobilin; D-Urobilin; Pheophytin a; Bacteriopheophytin; (3Z)-Phycoerythrobilin; (3Z)-Phytochromobilin; Precorrin 6Y; Precorrin 6X; Hydrogenobyrinate; Precorrin 3B; Precorrin 4; Precorrin 8X; Precorrin 5; Hydrogenobyrinate a,c diamide; Cob(II)yrinate a,c diamide; Cob(I)yrinate a,c diamide; Adenosyl cobyrinate a,c diamide; Adenosyl cobyrinate hexaamide; Adenosyl cobinamide; Adenosyl cobinamide phosphate; Adenosine-GDP-cobinamide; Bacteriochlorophyll a; Bacteriochlorophyll b; Cobalt-sirohydrochlorin; Cobalt-precorrin 4; Cobalt-precorrin 6; Cobalt-dihydro-precorrin 6; Cobalt-precorrin 8; 15,16-Dihydrobiliverdin; 13(1)-Hydroxy-magnesium-protoporphyrin IX 13-monomethyl ester; 13(1)-Oxo-magnesium-protoporphyrin IX 13-monomethyl ester; Divinylprotochlorophyllide; Divinyl chlorophyllide a; Divinylchlorophyll a; Zn-Bacteriochlorophyll a; L-Threonine O-3-phosphate; Fe2+; Fe3+; Heme A; Heme O; Cobalt-precorrin 5A; Cobalt-precorrin 5B; Cobalt-precorrin 7; 7(1)-Hydroxychlorophyllide a; Chlorophyllide b; Cobalt-factor III; Pheophorbide a; Red chlorophyll catabolite; Pyropheophorbide a; Primary fluorescent chlorophyll catabolite; 7(1)-Hydroxychlorophyll a; 3-Vinylbacteriochlorophyllide a; 3-Hydroxyethylbacteriochlorophyllide a; 3-Hydroxyethylchlorophyllide a; Bacteriochlorophyllide a; Bacteriochlorophyllide b; 8-Ethyl-12-methyl-3-vinylbacteriochlorophyllide d; Bacteriochlorophyllide d; Bacteriochlorophyllide c; Bacteriochlorophyll d; Bacteriochlorophyll c; Ferritin; 5-Oxo-delta-bilirubin; Geranylgeranyl bacteriochlorophyllide a; Fe-coproporphyrin III; 8,12-Diethyl-3-vinylbacteriochlorophyllide d; 12-Ethyl-8-propyl-3-vinylbacteriochlorophyllide d; 12-Ethyl-8-isobutyl-3-vinylbacteriochlorophyllide d; 8-Ethyl-12-methylbacteriochlorophyllide d; 8,12-Diethylbacteriochlorophyllide d; 12-Ethyl-8-propylbacteriochlorophyllide d; 12-Ethyl-8-isobutylbacteriochlorophyllide d; Geranylgeranyl bacteriochlorophyllide b; Nickel-sirohydrochlorin; Nickel-sirohydrochlorin a,c-diamide; 15,17(3)-Seco-F430-17(3)-acid; Bacteriochlorophyllide e; Biliverdin-IX-delta; Biliverdin-IX-beta; 5-Hydroxybenzimidazole; 12,18-Didecarboxysiroheme; Dihydro-heme d1; Heme d1; 5-Methoxybenzimidazole; 5-Methoxy-6-methylbenzimidazole

The pathway described above: Porphyrin metabolism - Listeria monocytogenes 08-5578 (serotype 1/2a)
KEGG pathway lmn00860
Class: Metabolism > Metabolism of cofactors and vitamins

Porphyrins are a group of chemical compounds with the backbone ring structure consisting of four linked pyrrole units. Metal complexes of porphyrins, as well as those of corrinoids with the one-carbon shorter ring structure, play important biological roles. They include iron-containing heme, magnesium-containing chlorophyll, nickel-containing coenzyme F430 and cobalt-containing cobamide (such as vitamin B12 coenzyme) as shown in this map.

[Modules complete in this genome]
Heme biosynthesis, bacteria, glutamyl-tRNA => coproporphyrin III => heme (M00926)
Cobalamin biosynthesis, anaerobic, uroporphyrinogen III => sirohydrochlorin => cobyrinate a,c-diamide (M00924)

[Related pathways]
Purine metabolism; Alanine, aspartate and glutamate metabolism; Glycine, serine and threonine metabolism; Riboflavin metabolism
